Pathway: 2-Oxocarboxylic acid metabolism - Streptomyces sp. CFMR 7
KEGG pathway scz01210
Organism: Streptomyces sp. CFMR 7 (Prokaryotes > Bacteria > Actinomycetota > Streptomyces)
Projected from a reference pathway through KEGG orthologs, so not all of it need apply to this organism.
Class: Pathway map

2-Oxocarboxylic acids, also called 2-oxo acids and alpha-keto acids, are the most elementary set of metabolites that includes pyruvate (2-oxopropanoate), 2-oxobutanoate, oxaloacetate (2-oxosuccinate) and 2-oxoglutarate. This diagram illustrates the architecture of chain extension and modification reaction modules for 2-oxocarboxylic acids. The chain extension module RM001 is a tricarboxylic pathway where acetyl-CoA derived carbon is used to extend the chain length by one. The chain modification modules RM002 (including RM032) and RM033, together with a reductive amination step (RC00006 or RC00036), generate basic and branched-chain amino acids, respectively. The modification module RM030 is used in the biosynthesis of glucosinolates, a class of plant secondary metabolites, for conversion to oxime followed by addition of thio-glucose moiety. Furthermore, the chain extension from 2-oxoadipate to 2-oxosuberate is followed by coenzyme B biosynthesis in methonogenic archaea.

Valine/isoleucine biosynthesis, pyruvate => valine / 2-oxobutanoate => isoleucine (module M00019, complete in this genome):
1) Pyruvate => (S)-2-Acetolactate. (S)-2-Acetolactate + CO2 <=> 2 Pyruvate (R00226, EC 2.2.1.6). Catalysed by acetolactate synthase I/II/III large subunit: ABE83_09835, ABE83_24315; acetolactate synthase I/III small subunit: ABE83_09830.
2) (S)-2-Acetolactate <=> 3-Hydroxy-3-methyl-2-oxobutanoic acid (R05071, EC 1.1.1.86). Catalysed by ketol-acid reductoisomerase: ABE83_09825.
3) 3-Hydroxy-3-methyl-2-oxobutanoic acid => (R)-2,3-Dihydroxy-3-methylbutanoate. (R)-2,3-Dihydroxy-3-methylbutanoate + NADP+ <=> 3-Hydroxy-3-methyl-2-oxobutanoic acid + NADPH + H+ (R04440, EC 1.1.1.86). Catalysed by ketol-acid reductoisomerase: ABE83_09825.
- Alternative to steps 2-3: (S)-2-Acetolactate => (R)-2,3-Dihydroxy-3-methylbutanoate. (R)-2,3-Dihydroxy-3-methylbutanoate + NADP+ <=> (S)-2-Acetolactate + NADPH + H+ (R04439, EC 1.1.1.86). Catalysed by ketol-acid reductoisomerase: ABE83_09825.
4) (R)-2,3-Dihydroxy-3-methylbutanoate => 3-Methyl-2-oxobutanoic acid. (R)-2,3-Dihydroxy-3-methylbutanoate <=> 3-Methyl-2-oxobutanoic acid + H2O (R04441, EC 4.2.1.9). Catalysed by dihydroxy-acid dehydratase: ABE83_20865.
5) 3-Methyl-2-oxobutanoic acid <=> L-Valine. L-Valine + 2-Oxoglutarate <=> 3-Methyl-2-oxobutanoic acid + L-Glutamate (R01214, EC 2.6.1.42). Catalysed by branched-chain amino acid aminotransferase: ABE83_09755, ABE83_30370.
6) New starting compound: 2-Oxobutanoate => (S)-2-Aceto-2-hydroxybutanoate. Pyruvate + 2-Oxobutanoate <=> (S)-2-Aceto-2-hydroxybutanoate + CO2 (R08648, EC 2.2.1.6). Catalysed by acetolactate synthase I/II/III large subunit: ABE83_09835, ABE83_24315; acetolactate synthase I/III small subunit: ABE83_09830.
7) (S)-2-Aceto-2-hydroxybutanoate <=> (R)-3-Hydroxy-3-methyl-2-oxopentanoate (R05069, EC 1.1.1.86). Catalysed by ketol-acid reductoisomerase: ABE83_09825.
8) (R)-3-Hydroxy-3-methyl-2-oxopentanoate => (R)-2,3-Dihydroxy-3-methylpentanoate. (R)-2,3-Dihydroxy-3-methylpentanoate + NADP+ <=> (R)-3-Hydroxy-3-methyl-2-oxopentanoate + NADPH + H+ (R05068, EC 1.1.1.86). Catalysed by ketol-acid reductoisomerase: ABE83_09825.
9) (R)-2,3-Dihydroxy-3-methylpentanoate => (S)-3-Methyl-2-oxopentanoic acid. (R)-2,3-Dihydroxy-3-methylpentanoate <=> (S)-3-Methyl-2-oxopentanoic acid + H2O (R05070, EC 4.2.1.9). Catalysed by dihydroxy-acid dehydratase: ABE83_20865.
10) (S)-3-Methyl-2-oxopentanoic acid <=> L-Isoleucine. L-Isoleucine + 2-Oxoglutarate <=> (S)-3-Methyl-2-oxopentanoic acid + L-Glutamate (R02199, EC 2.6.1.42). Catalysed by branched-chain amino acid aminotransferase: ABE83_09755, ABE83_30370.

Citrate cycle, first carbon oxidation, oxaloacetate => 2-oxoglutarate (module M00010, complete in this genome):
1) Oxaloacetate + Acetyl-CoA => Citrate. Citrate + CoA <=> Acetyl-CoA + H2O + Oxaloacetate (R00351, EC 2.3.3.1). Catalysed by citrate synthase: ABE83_02990, ABE83_08280, ABE83_08285, ABE83_14945, ABE83_24560.
2) Citrate => Isocitrate. Citrate <=> cis-Aconitate + H2O (R01325, EC 4.2.1.3). Catalysed by aconitate hydratase: acnA (ABE83_06475). Then: Isocitrate <=> cis-Aconitate + H2O (R01900, EC 4.2.1.3). Catalysed by aconitate hydratase: acnA. Alternatively: Citrate <=> Isocitrate (R01324, EC 4.2.1.3). Catalysed by aconitate hydratase: acnA.
3) Isocitrate => 2-Oxoglutarate. Isocitrate + NADP+ <=> Oxalosuccinate + NADPH + H+ (R01899, EC 1.1.1.42). Catalysed by isocitrate dehydrogenase: ABE83_05060. Then: Oxalosuccinate <=> 2-Oxoglutarate + CO2 (R00268, EC 1.1.1.42). Catalysed by isocitrate dehydrogenase: ABE83_05060. Alternatively: Isocitrate + NADP+ <=> 2-Oxoglutarate + CO2 + NADPH + H+ (R00267, EC 1.1.1.42). Catalysed by isocitrate dehydrogenase: ABE83_05060.

Ornithine biosynthesis, glutamate => ornithine (module M00028, complete in this genome):
1) L-Glutamate => N-Acetyl-L-glutamate. Acetyl-CoA + L-Glutamate <=> CoA + N-Acetyl-L-glutamate (R00259, EC 2.3.1.1). Catalysed by amino-acid N-acetyltransferase: ABE83_20765; glutamate N-acetyltransferase / amino-acid N-acetyltransferase: ABE83_30190; N-acetylglutamate synthase: ABE83_11810.
2) N-Acetyl-L-glutamate => N-Acetyl-L-glutamate 5-phosphate. ATP + N-Acetyl-L-glutamate <=> ADP + N-Acetyl-L-glutamate 5-phosphate (R02649, EC 2.7.2.8). Catalysed by acetylglutamate kinase: ABE83_30195.
3) N-Acetyl-L-glutamate 5-phosphate => N-Acetyl-L-glutamate 5-semialdehyde. N-Acetyl-L-glutamate 5-semialdehyde + Orthophosphate + NADP+ <=> N-Acetyl-L-glutamate 5-phosphate + NADPH + H+ (R03443, EC 1.2.1.38). Catalysed by N-acetyl-gamma-glutamyl-phosphate reductase: ABE83_30185.
4) N-Acetyl-L-glutamate 5-semialdehyde => N-Acetylornithine. N-Acetylornithine + 2-Oxoglutarate <=> N-Acetyl-L-glutamate 5-semialdehyde + L-Glutamate (R02283, EC 2.6.1.11). Catalysed by acetylornithine/N-succinyldiaminopimelate aminotransferase: ABE83_30200.
5) N-Acetylornithine => L-Ornithine. N-Acetylornithine + L-Glutamate <=> L-Ornithine + N-Acetyl-L-glutamate (R02282, EC 2.3.1.35). Catalysed by glutamate N-acetyltransferase / amino-acid N-acetyltransferase: ABE83_30190.

Leucine biosynthesis, 2-oxoisovalerate => 2-oxoisocaproate (module M00432, complete in this genome):
1) 3-Methyl-2-oxobutanoic acid + Acetyl-CoA => alpha-Isopropylmalate. alpha-Isopropylmalate + CoA <=> Acetyl-CoA + 3-Methyl-2-oxobutanoic acid + H2O (R01213, EC 2.3.3.13). Catalysed by 2-isopropylmalate synthase: ABE83_09740, ABE83_25445.
2) alpha-Isopropylmalate => (2R,3S)-3-Isopropylmalate. alpha-Isopropylmalate <=> 2-Isopropylmaleate + H2O (R03968, EC 4.2.1.33). Catalysed by 3-isopropylmalate/(R)-2-methylmalate dehydratase large subunit: ABE83_09470; 3-isopropylmalate/(R)-2-methylmalate dehydratase small subunit: ABE83_09465. Then: (2R,3S)-3-Isopropylmalate <=> 2-Isopropylmaleate + H2O (R04001, EC 4.2.1.33). Catalysed by 3-isopropylmalate/(R)-2-methylmalate dehydratase large subunit: ABE83_09470; 3-isopropylmalate/(R)-2-methylmalate dehydratase small subunit: ABE83_09465.
3) (2R,3S)-3-Isopropylmalate => 4-Methyl-2-oxopentanoate. (2R,3S)-3-Isopropylmalate + NAD+ <=> (2S)-2-Isopropyl-3-oxosuccinate + NADH + H+ (R04426, EC 1.1.1.85). Catalysed by 3-isopropylmalate dehydrogenase: ABE83_09760. Then: 4-Methyl-2-oxopentanoate + CO2 <=> (2S)-2-Isopropyl-3-oxosuccinate (R01652). Non-enzymatic.

Ectoine biosynthesis, aspartate => ectoine (module M00033, complete in this genome):
1) L-Aspartate => 4-Phospho-L-aspartate. ATP + L-Aspartate <=> ADP + 4-Phospho-L-aspartate (R00480, EC 2.7.2.4). Catalysed by aspartate kinase: ABE83_19910.
2) 4-Phospho-L-aspartate => L-Aspartate 4-semialdehyde. L-Aspartate 4-semialdehyde + Orthophosphate + NADP+ <=> 4-Phospho-L-aspartate + NADPH + H+ (R02291, EC 1.2.1.11). Catalysed by aspartate-semialdehyde dehydrogenase: ABE83_19915, ABE83_24860.
3) L-Aspartate 4-semialdehyde => L-2,4-Diaminobutanoate. L-Glutamate + L-Aspartate 4-semialdehyde <=> 2-Oxoglutarate + L-2,4-Diaminobutanoate (R06977, EC 2.6.1.76). Catalysed by diaminobutyrate-2-oxoglutarate transaminase: ABE83_02350, ABE83_08485, ABE83_28655.
4) L-2,4-Diaminobutanoate => N(gamma)-Acetyldiaminobutyrate. L-2,4-Diaminobutanoate + Acetyl-CoA <=> N(gamma)-Acetyldiaminobutyrate + CoA (R06978, EC 2.3.1.178). Catalysed by L-2,4-diaminobutyric acid acetyltransferase: ABE83_28660.
5) N(gamma)-Acetyldiaminobutyrate => Ectoine. N(gamma)-Acetyldiaminobutyrate <=> H2O + Ectoine (R06979, EC 4.2.1.108). Catalysed by L-ectoine synthase: ABE83_19780, ectC (ABE83_28650).

Lysine biosynthesis, mediated by LysW, 2-aminoadipate => lysine (module M00031, partly present):
1) L-2-Aminoadipate => LysW-gamma-L-alpha-aminoadipate. L-2-Aminoadipate + alpha-Aminoadipate carrier protein LysW + ATP <=> LysW-gamma-L-alpha-aminoadipate + ADP + Orthophosphate (R09775, EC 6.3.2.43). Catalysed by [lysine-biosynthesis-protein LysW]---L-2-aminoadipate ligase: ABE83_19110.
2) LysW-gamma-L-alpha-aminoadipate => LysW-gamma-L-alpha-aminoadipyl 6-phosphate. LysW-gamma-L-alpha-aminoadipate + ATP <=> LysW-gamma-L-alpha-aminoadipyl 6-phosphate + ADP (R09776, EC 2.7.2.17). Catalysed by [amino group carrier protein]-L-2-aminoadipate/L-glutamate 6-kinase: ABE83_19100.
3) LysW-gamma-L-alpha-aminoadipyl 6-phosphate => LysW-gamma-L-alpha-aminoadipate 6-semialdehyde. LysW-gamma-L-alpha-aminoadipyl 6-phosphate + NADPH + H+ <=> LysW-gamma-L-alpha-aminoadipate 6-semialdehyde + NADP+ + Orthophosphate (R09777, EC 1.2.1.103). Catalysed by [amino group carrier protein]-6-phospho-L-2-aminoadipate/5-phospho-L-glutamate reductase: ABE83_19105.
4) LysW-gamma-L-alpha-aminoadipate 6-semialdehyde => LysW-gamma-L-lysine. Reaction R09778. No gene is listed for this step.
5) LysW-gamma-L-lysine => L-Lysine. Reaction R09779. No gene is listed for this step.

Isoleucine biosynthesis, pyruvate => 2-oxobutanoate (module M00535, partly present):
1) Pyruvate => (R)-2-Methylmalate. Reaction R07399. No gene is listed for this step.
2) (R)-2-Methylmalate => 2-Methylmaleate. (R)-2-Methylmalate <=> 2-Methylmaleate + H2O (R03896, EC 4.2.1.35). Catalysed by 3-isopropylmalate/(R)-2-methylmalate dehydratase large subunit: ABE83_09470; 3-isopropylmalate/(R)-2-methylmalate dehydratase small subunit: ABE83_09465.
3) 2-Methylmaleate => D-erythro-3-Methylmalate. 2-Methylmaleate + H2O <=> D-erythro-3-Methylmalate (R03898, EC 4.2.1.35). Catalysed by 3-isopropylmalate/(R)-2-methylmalate dehydratase large subunit: ABE83_09470; 3-isopropylmalate/(R)-2-methylmalate dehydratase small subunit: ABE83_09465.
4) D-erythro-3-Methylmalate => 2-Oxobutanoate. 2-Oxobutanoate + CO2 + NADH + H+ <=> D-erythro-3-Methylmalate + NAD+ (R00994, EC 1.1.1.85). Catalysed by 3-isopropylmalate dehydrogenase: ABE83_09760.

Further reactions:
- LysW-L-glutamate => LysW-L-glutamyl 5-phosphate. LysW-L-glutamate + ATP <=> LysW-L-glutamyl 5-phosphate + ADP (R10930, EC 2.7.2.19). Catalysed by [amino group carrier protein]-L-2-aminoadipate/L-glutamate 6-kinase: ABE83_19100.
- LysW-L-glutamyl 5-phosphate => LysW-L-glutamate 5-semialdehyde. LysW-L-glutamyl 5-phosphate + NADPH + H+ <=> LysW-L-glutamate 5-semialdehyde + NADP+ + Orthophosphate (R10931, EC 1.2.1.106). Catalysed by [amino group carrier protein]-6-phospho-L-2-aminoadipate/5-phospho-L-glutamate reductase: ABE83_19105.
- 2-Oxoglutarate <=> L-Glutamate. L-Alanine + 2-Oxoglutarate <=> Pyruvate + L-Glutamate (R00258, EC 2.6.1.2). Catalysed by alanine-synthesizing transaminase: ABE83_12510, ABE83_28195.
- Links 2-Oxoglutarate + L-Phenylalanine and L-Glutamate + Phenylpyruvate. L-Phenylalanine + 2-Oxoglutarate <=> Phenylpyruvate + L-Glutamate (R00694, EC 2.6.1.1). Catalysed by aspartate aminotransferase: ABE83_14045.
- Links 2-Oxoglutarate + L-Tyrosine and L-Glutamate + 3-(4-Hydroxyphenyl)pyruvate. L-Tyrosine + 2-Oxoglutarate <=> 3-(4-Hydroxyphenyl)pyruvate + L-Glutamate (R00734, EC 2.6.1.1). Catalysed by aspartate aminotransferase: ABE83_14045.
- 2-Oxoglutarate => Succinyl-CoA. 2 Reduced ferredoxin + Succinyl-CoA + CO2 + 2 H+ <=> 2 Oxidized ferredoxin + 2-Oxoglutarate + CoA (R01197, EC 1.2.7.11, 1.2.7.3). Catalysed by 2-oxoglutarate/2-oxoacid ferredoxin oxidoreductase subunit alpha: ABE83_14210; 2-oxoglutarate/2-oxoacid ferredoxin oxidoreductase subunit beta: ABE83_14215.
- 2-Oxoglutarate => Succinyl-CoA. 2-Oxoglutarate + CoA + NAD+ <=> Succinyl-CoA + CO2 + NADH + H+ (R08549, EC 1.2.1.105). Catalysed by dihydrolipoyl dehydrogenase: ABE83_27105; multifunctional 2-oxoglutarate metabolism enzyme: kgd (ABE83_11015).
- 2-Oxoadipate => Glutaryl-CoA. 2-Oxoadipate + CoA + NAD+ <=> Glutaryl-CoA + CO2 + NADH + H+ (R01933, EC 1.2.1.-). Catalysed by dihydrolipoyl dehydrogenase: ABE83_27105.
- Pyruvate => Acetyl-CoA. Pyruvate + CoA + NAD+ <=> Acetyl-CoA + CO2 + NADH + H+ (R00209, EC 1.2.1.104). Catalysed by pyruvate dehydrogenase E1 component: ABE83_26090, ABE83_27090; dihydrolipoyl dehydrogenase: ABE83_27105; pyruvate dehydrogenase E2 component (dihydrolipoyllysine-residue acetyltransferase): ABE83_27100.
- Pyruvate => Acetyl-CoA. 2 Reduced ferredoxin + Acetyl-CoA + CO2 + 2 H+ <=> 2 Oxidized ferredoxin + Pyruvate + CoA (R01196, EC 1.2.7.11). Catalysed by 2-oxoglutarate/2-oxoacid ferredoxin oxidoreductase subunit alpha: ABE83_14210; 2-oxoglutarate/2-oxoacid ferredoxin oxidoreductase subunit beta: ABE83_14215.
- 3-Methyl-2-oxobutanoic acid => 2-Methylpropanoyl-CoA. 3-Methyl-2-oxobutanoic acid + CoA + NAD+ <=> 2-Methylpropanoyl-CoA + CO2 + NADH + H+ (R01210, EC 1.2.1.25). Catalysed by 2-oxoisovalerate dehydrogenase E1 component subunit alpha: ABE83_10130, ABE83_18495, ABE83_18580; 2-oxoisovalerate dehydrogenase E1 component subunit beta: ABE83_10125, ABE83_18500, ABE83_18585; dihydrolipoyl dehydrogenase: ABE83_27105; 2-oxoisovalerate dehydrogenase E2 component (dihydrolipoyl transacylase): ABE83_10120, ABE83_18505, ABE83_18590.
- 2-Oxobutanoate <=> (S)-2-Aminobutanoate. (S)-2-Aminobutanoate + 2-Oxoglutarate <=> 2-Oxobutanoate + L-Glutamate (R10991, EC 2.6.1.42). Catalysed by branched-chain amino acid aminotransferase: ABE83_09755, ABE83_30370.
- (S)-3-Methyl-2-oxopentanoic acid => (S)-2-Methylbutanoyl-CoA. (S)-3-Methyl-2-oxopentanoic acid + CoA + NAD+ <=> (S)-2-Methylbutanoyl-CoA + CO2 + NADH + H+ (R03171, EC 1.2.1.25). Catalysed by 2-oxoisovalerate dehydrogenase E1 component subunit alpha: ABE83_10130, ABE83_18495, ABE83_18580; 2-oxoisovalerate dehydrogenase E1 component subunit beta: ABE83_10125, ABE83_18500, ABE83_18585; dihydrolipoyl dehydrogenase: ABE83_27105; 2-oxoisovalerate dehydrogenase E2 component (dihydrolipoyl transacylase): ABE83_10120, ABE83_18505, ABE83_18590.
- Oxaloacetate <=> L-Aspartate. L-Aspartate + 2-Oxoglutarate <=> Oxaloacetate + L-Glutamate (R00355, EC 2.6.1.1). Catalysed by aspartate aminotransferase: ABE83_14045.
- alpha-Isopropylmalate => (2R,3S)-3-Isopropylmalate. (2R,3S)-3-Isopropylmalate <=> alpha-Isopropylmalate (R10170, EC 4.2.1.33). Catalysed by 3-isopropylmalate/(R)-2-methylmalate dehydratase large subunit: ABE83_09470; 3-isopropylmalate/(R)-2-methylmalate dehydratase small subunit: ABE83_09465.
- (2R,3S)-3-Isopropylmalate => 4-Methyl-2-oxopentanoate. (2R,3S)-3-Isopropylmalate + NAD+ <=> 4-Methyl-2-oxopentanoate + CO2 + NADH + H+ (R10052, EC 1.1.1.85). Catalysed by 3-isopropylmalate dehydrogenase: ABE83_09760.
- 4-Methyl-2-oxopentanoate <=> L-Leucine. L-Leucine + 2-Oxoglutarate <=> 4-Methyl-2-oxopentanoate + L-Glutamate (R01090, EC 2.6.1.42). Catalysed by branched-chain amino acid aminotransferase: ABE83_09755, ABE83_30370.
- 4-Methyl-2-oxopentanoate => 3-Methylbutanoyl-CoA. 4-Methyl-2-oxopentanoate + CoA + NAD+ <=> 3-Methylbutanoyl-CoA + CO2 + NADH + H+ (R01651, EC 1.2.1.25). Catalysed by 2-oxoisovalerate dehydrogenase E1 component subunit alpha: ABE83_10130, ABE83_18495, ABE83_18580; 2-oxoisovalerate dehydrogenase E1 component subunit beta: ABE83_10125, ABE83_18500, ABE83_18585; dihydrolipoyl dehydrogenase: ABE83_27105; 2-oxoisovalerate dehydrogenase E2 component (dihydrolipoyl transacylase): ABE83_10120, ABE83_18505, ABE83_18590.
- 2-(2'-Methylthio)ethylmalic acid <=> 3-(2'-Methylthio)ethylmalic acid (R08620, EC 4.2.1.170). Catalysed by 3-isopropylmalate/(R)-2-methylmalate dehydratase large subunit: ABE83_09470.
- Links 2-Oxo-5-methylthiopentanoic acid and Homomethionine. 2-Oxo-5-methylthiopentanoic acid + L-Amino acid <=> Homomethionine + 2-Oxo acid (R08622, EC 2.6.1.-). Catalysed by branched-chain amino acid aminotransferase: ABE83_09755, ABE83_30370.
- 2-(3'-Methylthio)propylmalic acid <=> 3-(3'-Methylthio)propylmalic acid (R08624, EC 4.2.1.170). Catalysed by 3-isopropylmalate/(R)-2-methylmalate dehydratase large subunit: ABE83_09470.
- Links 2-Oxo-6-methylthiohexanoic acid and Dihomomethionine. 2-Oxo-6-methylthiohexanoic acid + L-Amino acid <=> Dihomomethionine + 2-Oxo acid (R08626, EC 2.6.1.-). Catalysed by branched-chain amino acid aminotransferase: ABE83_09755, ABE83_30370.
- 2-(4'-Methylthio)butylmalic acid <=> 3-(4'-Methylthio)butylmalic acid (R08628, EC 4.2.1.170). Catalysed by 3-isopropylmalate/(R)-2-methylmalate dehydratase large subunit: ABE83_09470.
- 2-(5'-Methylthio)pentylmalic acid <=> 3-(5'-Methylthio)pentylmalic acid (R08634, EC 4.2.1.170). Catalysed by 3-isopropylmalate/(R)-2-methylmalate dehydratase large subunit: ABE83_09470.
- 2-(6'-Methylthio)hexylmalic acid <=> 3-(6'-Methylthio)hexylmalic acid (R08641, EC 4.2.1.170). Catalysed by 3-isopropylmalate/(R)-2-methylmalate dehydratase large subunit: ABE83_09470.
- 2-(7'-Methylthio)heptylmalic acid <=> 3-(7'-Methylthio)heptylmalic acid (R08645, EC 4.2.1.170). Catalysed by 3-isopropylmalate/(R)-2-methylmalate dehydratase large subunit: ABE83_09470.

Modules complete in this genome:
- Valine/isoleucine biosynthesis, pyruvate => valine / 2-oxobutanoate => isoleucine (M00019)
- Ornithine biosynthesis, glutamate => ornithine (M00028)
- Ectoine biosynthesis, aspartate => ectoine (M00033)
- Citrate cycle, first carbon oxidation, oxaloacetate => 2-oxoglutarate (M00010)
- Citrate cycle, second carbon oxidation, 2-oxoglutarate => oxaloacetate (M00011)
- Leucine biosynthesis, 2-oxoisovalerate => 2-oxoisocaproate (M00432)
- Pyruvate oxidation, pyruvate => acetyl-CoA (M00307)
